# Cardiolipin Biosynthesis CL(8:0/a-17:0/19:0/23:0) (SMP0418442)

Organism: Mus musculus
Category: Metabolite Pathway / Metabolic

## Summary
Cardiolipin (CL) is an important component of the inner mitochondrial membrane where it constitutes about 20% of the total lipid composition. It is essential for the optimal function of numerous enzymes that are involved in mitochondrial energy metabolism (Wikipedia). Cardiolipin biosynthesis occurs mainly in the mitochondria, but there also exists an alternative synthesis route for CDP-diacylglycerol that takes place in the endoplasmic reticulum. This second route may supplement this pathway. All membrane-localized enzymes are coloured dark green in the image. First, dihydroxyacetone phosphate (or glycerone phosphate) from glycolysis is used by the cytosolic enzyme glycerol-3-phosphate dehydrogenase [NAD(+)] to synthesize sn-glycerol 3-phosphate. Second, the mitochondrial outer membrane enzyme glycerol-3-phosphate acyltransferase esterifies an acyl-group to the sn-1 position of sn-glycerol 3-phosphate to form 1-acyl-sn-glycerol 3-phosphate (lysophosphatidic acid or LPA). Third, the enzyme 1-acyl-sn-glycerol-3-phosphate acyltransferase converts LPA into phosphatidic acid (PA or 1,2-diacyl-sn-glycerol 3-phosphate) by esterifying an acyl-group to the sn-2 position of the glycerol backbone. PA is then transferred to the inner mitochondrial membrane to continue cardiolipin synthesis. Fourth, magnesium-dependent phosphatidate cytidylyltransferase catalyzes the conversion of PA into CDP-diacylglycerol. Fifth, CDP-diacylglycerol--glycerol-3-phosphate 3-phosphatidyltransferase synthesizes phosphatidylglycerophosphate (PGP). Sixth, phosphatidylglycerophosphatase and protein-tyrosine phosphatase dephosphorylates PGP to form phosphatidylglycerol (PG). Last, cardiolipin synthase catalyzes the synthesis of cardiolipin by transferring a phosphatidyl group from a second CDP-diacylglycerol to PG. It requires a divalent metal cation cofactor.

## References
PMID 3027100, PMID 3755721, PMID 3015943, PMID 1721057, PMID 16682971, PMID 16141072